One subsystem of Mergem of iABA974 (mergem v1.1.0) (AzizBenA/iABA974_SoF1_GEM), a genome-scale metabolic model of an organism or community that the file does not name: 37 reactions and 35 genes.
The model file names no subsystems; reactions are grouped by the subsystem or pathway that their identifiers have in BiGG, VMH, KEGG or MetaCyc, so a group may be only a fragment of its pathway.

1. Acetylornithine deacetylase, EC 3.5.1.14, 3.5.1.16
   N2-Acetyl-L-ornithine + H2O -> Acetate + Ornithine  (cytosol)
   Genes: AAFOLC_12265 or AAFOLC_14555 or AAFOLC_14890 or AAFOLC_20205
   Rhea 15941, 15942; KEGG R00669; MetaNetX MNXR95377

2. Ornithine carbamoyltransferase, EC 2.1.3.3
   Carbamoyl phosphate + Ornithine <-> L-Citrulline + H+ + Phosphate  (cytosol)
   Genes: AAFOLC_05210
   Rhea 19513, 19514; KEGG R01398; MetaNetX MNXR102137

3. Argininosuccinate synthase, EC 6.3.4.5
   L-Aspartate + ATP + L-Citrulline -> AMP + N(omega)-(L-Arginino)succinate + H+ + Diphosphate  (cytosol)
   Genes: AAFOLC_00835
   Rhea 10932, 10933; KEGG R01954; MetaNetX MNXR138060

4. Argininosuccinate lyase, EC 4.3.2.1
   N(omega)-(L-Arginino)succinate <-> L-Arginine + Fumarate  (cytosol)
   Genes: AAFOLC_02920
   Rhea 24020, 24021; KEGG R01086; MetaNetX MNXR138059

5. Arginine racemase, EC 5.1.1.9
   L-Arginine <-> D-Arginine  (cytosol)
   Rhea 18070, 18071; MetaNetX MNXR106586

6. Ornithine Decarboxylase, EC 4.1.1.17
   H+ + Ornithine -> CO2 + Putrescine  (cytosol)
   Genes: AAFOLC_00965
   Rhea 22964, 22965; KEGG R00670; MetaNetX MNXR102209

7. Putrescine Transaminase, EC 2.6.1.29, 2.6.1.82
   2-Oxoglutarate + Putrescine -> 4-Aminobutanal + L-Glutamate  (cytosol)
   Genes: AAFOLC_09890 or AAFOLC_10795
   Rhea 23816, 23817; KEGG R01155; MetaNetX MNXR103337

8. Aminobutyraldehyde dehydrogenase, EC 1.2.1.-, 1.2.1.19, 1.2.1.3
   4-Aminobutanal + H2O + Nicotinamide adenine dinucleotide -> 4-Aminobutanoate + 2 H+ + Nicotinamide adenine dinucleotide - reduced  (cytosol)
   Genes: AAFOLC_02270 or AAFOLC_08760 or AAFOLC_09880 or AAFOLC_10255 or AAFOLC_16740 or AAFOLC_20965
   Rhea 19105, 19106; KEGG R02549; MetaNetX MNXR95191

9. 4-aminobutyrate transaminase, EC 2.6.1.19
   4-Aminobutanoate + 2-Oxoglutarate -> L-Glutamate + Succinic semialdehyde  (cytosol)
   Genes: AAFOLC_05205 or AAFOLC_10795
   Rhea 23352, 23353; KEGG R01648; MetaNetX MNXR95186

10. N-acetylglutamate synthase, EC 2.3.1.1
   Acetyl-CoA + L-Glutamate -> N-Acetyl-L-glutamate + Coenzyme A + H+  (cytosol)
   Genes: AAFOLC_20205
   Rhea 24292, 24293; KEGG R00259; MetaNetX MNXR95259, MNXR190531

11. Acetylglutamate kinase, EC 2.7.2.8
   N-Acetyl-L-glutamate + ATP -> N-Acetyl-L-glutamyl 5-phosphate + ADP  (cytosol)
   Genes: AAFOLC_04295
   Rhea 14629, 14630; KEGG R02649; MetaNetX MNXR95256

12. N-acetyl-g-glutamyl-phosphate reductase, EC 1.2.1.38
   N-Acetyl-L-glutamate 5-semialdehyde + Nicotinamide adenine dinucleotide phosphate + Phosphate <-> N-Acetyl-L-glutamyl 5-phosphate + H+ + Nicotinamide adenine dinucleotide phosphate - reduced  (cytosol)
   Genes: AAFOLC_14065
   Rhea 21588, 21589; KEGG R03443; MetaNetX MNXR95530

13. Acetylornithine transaminase, EC 2.6.1.11
   N2-Acetyl-L-ornithine + 2-Oxoglutarate <-> N-Acetyl-L-glutamate 5-semialdehyde + L-Glutamate  (cytosol)
   Genes: AAFOLC_05205 or AAFOLC_10795
   Rhea 18049, 18050; KEGG R02283; MetaNetX MNXR95388

14. N-acetylornithine deacetylase
   N-Acetyl-L-glutamate 5-semialdehyde + H2O -> Acetate + L-Glutamate 5-semialdehyde  (cytosol)
   Genes: AAFOLC_12265 or AAFOLC_14555
   Rhea 30503, 30504; MetaNetX MNXR101860

15. Ornithine transaminase, EC 2.6.1.13
   2-Oxoglutarate + Ornithine <-> L-Glutamate 5-semialdehyde + L-Glutamate  (cytosol)
   Genes: AAFOLC_05205
   Rhea 25160, 25161; KEGG R00667; MetaNetX MNXR102220

16. Glutamate 5-kinase, EC 2.7.2.11
   ATP + L-Glutamate -> ADP + L-Glutamate 5-phosphate  (cytosol)
   Genes: AAFOLC_01285
   Rhea 14877, 14878; KEGG R00239; MetaNetX MNXR100277

17. Glutamate-5-semialdehyde dehydrogenase, EC 1.2.1.41
   L-Glutamate 5-phosphate + H+ + Nicotinamide adenine dinucleotide phosphate - reduced -> L-Glutamate 5-semialdehyde + Nicotinamide adenine dinucleotide phosphate + Phosphate  (cytosol)
   Genes: AAFOLC_01275
   Rhea 19541, 19542; KEGG R03313; MetaNetX MNXR99896

18. Succinate-semialdehyde dehydrogenase (NAD), EC 1.2.1.16, 1.2.1.24
   H2O + Nicotinamide adenine dinucleotide + Succinic semialdehyde -> 2 H+ + Nicotinamide adenine dinucleotide - reduced + Succinate  (cytosol)
   Genes: AAFOLC_10255 or AAFOLC_16925 or AAFOLC_19340 or AAFOLC_19755
   Rhea 13217, 13218; KEGG R00713; MetaNetX MNXR104540

19. Succinate-semialdehyde dehydrogenase (NADP), EC 1.2.1.16, 1.2.1.79
   H2O + Nicotinamide adenine dinucleotide phosphate + Succinic semialdehyde -> 2 H+ + Nicotinamide adenine dinucleotide phosphate - reduced + Succinate  (cytosol)
   Genes: AAFOLC_10255 or AAFOLC_16740 or AAFOLC_19340 or AAFOLC_19755
   Rhea 13213, 13214; KEGG R00714; MetaNetX MNXR104541

20. Agmatinase, EC 3.5.3.11
   Agmatine + H2O -> Putrescine + Urea  (cytosol)
   Genes: AAFOLC_10950
   Rhea 13929, 13930; KEGG R01157; MetaNetX MNXR95554

21. Aminopeptidase (pro-gly), EC 3.4.11.2
   H2O + L-Prolinylglycine -> Glycine + L-Proline  (cytosol)
   Genes: AAFOLC_00045 or AAFOLC_06230 or AAFOLC_18495
   Rhea 28799, 28800; MetaNetX MNXR95829, MNXR152983

22. Proline dehydrogenase, EC 1.5.-.-, 1.5.99.8
   Flavin adenine dinucleotide oxidized + L-Proline -> 1-Pyrroline-5-carboxylate + Flavin adenine dinucleotide reduced + H+  (cytosol)
   Genes: AAFOLC_16295
   Rhea 26124, 26125; KEGG R10507; MetaNetX MNXR103187, MNXR192607

23. 1-pyrroline-5-carboxylate dehydrogenase, EC 1.2.1.88, 1.5.1.12
   1-Pyrroline-5-carboxylate + 2 H2O + Nicotinamide adenine dinucleotide -> L-Glutamate + H+ + Nicotinamide adenine dinucleotide - reduced  (cytosol)
   Genes: AAFOLC_16295
   Rhea 16417, 16418; KEGG R00707; MetaNetX MNXR102301

24. Pyrroline-5-carboxylate reductase, EC 1.5.1.2
   1-Pyrroline-5-carboxylate + 2 H+ + Nicotinamide adenine dinucleotide phosphate - reduced -> Nicotinamide adenine dinucleotide phosphate + L-Proline  (cytosol)
   Genes: AAFOLC_22230
   Rhea 14109, 14110; KEGG R01251; MetaNetX MNXR102302

25. Proline dehydrogenase (q8), EC 1.5.1.2
   L-Proline + Ubiquinone-8 -> 1-Pyrroline-5-carboxylate + H+ + Ubiquinol-8  (cytosol)
   Genes: AAFOLC_16295
   MetaNetX MNXR137689

26. Pyrroline-5-carboxylate reductase(nadh), EC 1.5.1.2, 1.5.99.8
   1-Pyrroline-5-carboxylate + 2 H+ + Nicotinamide adenine dinucleotide - reduced -> Nicotinamide adenine dinucleotide + L-Proline  (cytosol)
   Genes: AAFOLC_22230
   Rhea 14105, 14106; KEGG R01248; MetaNetX MNXR102303

27. PROR, EC 5.1.1.4, 5.1.1.8
   L-Proline <-> D-Proline  (cytosol)
   Rhea 10683; MetaNetX MNXR106886

28. Carbamoyl-phosphate synthase (glutamine-hydrolysing), EC 6.3.5.5
   2 ATP + L-Glutamine + H2O + Bicarbonate -> 2 ADP + Carbamoyl phosphate + L-Glutamate + 2 H+ + Phosphate  (cytosol)
   Genes: AAFOLC_10040 or AAFOLC_21620 or (AAFOLC_10040 and AAFOLC_21620)
   Rhea 18633, 18634; KEGG R00575; MetaNetX MNXR96485

29. L hydroxyproline reductase  NAD, EC 1.5.1.12, 1.5.1.2
   L 1 Pyrroline 3 hydroxy 5 carboxylate + 2 H+ + Nicotinamide adenine dinucleotide - reduced -> Trans 4 Hydroxy L proline + Nicotinamide adenine dinucleotide  (cytosol)
   Genes: AAFOLC_22230
   KEGG R03291; MetaNetX MNXR100698

30. L hydroxyproline reductase  NADP, EC 1.5.1.12, 1.5.1.2
   L 1 Pyrroline 3 hydroxy 5 carboxylate + 2 H+ + Nicotinamide adenine dinucleotide phosphate - reduced <-> Trans 4 Hydroxy L proline + Nicotinamide adenine dinucleotide phosphate  (cytosol)
   Genes: AAFOLC_22230
   KEGG R03293; MetaNetX MNXR100699

31. Oxoarginine decarboxylase, EC 4.1.1.75
   2-Oxoarginine + H+ -> CO2 + 4-Guanidinobutanal  (cytosol)
   Rhea 11340, 11341; KEGG R03178; MetaNetX MNXR102132

32. 4 Guanidinobutanoate, EC 1.2.1.54
   4-Guanidinobutanal + H2O + Nicotinamide adenine dinucleotide -> 4 Guanidinobutanoate + 2 H+ + Nicotinamide adenine dinucleotide - reduced  (cytosol)
   Genes: AAFOLC_09880
   Rhea 14381, 14382; KEGG R03177; MetaNetX MNXR100083

33. 4-Guanidinobutanoate amidinohydrolase, EC 3.5.3.7
   4 Guanidinobutanoate + H2O -> 4-Aminobutanoate + Urea  (cytosol)
   Rhea 19501, 19502; KEGG R01990; MetaNetX MNXR100467

34. L-1-pyrroline-3-hydroxy-5-carboxylate dehydrogenase, EC 1.2.1.88, 1.5.1.12
   L 1 Pyrroline 3 hydroxy 5 carboxylate + 2 H2O + Nicotinamide adenine dinucleotide -> L erythro 4 Hydroxyglutamate + H+ + Nicotinamide adenine dinucleotide - reduced  (cytosol)
   Rhea 31155, 31156; KEGG R04444; MetaNetX MNXR102616, MNXR100683

35. L erythro 4 Hydroxyglutamate2 oxoglutarate aminotransferase, EC 2.6.1.23
   2-Oxoglutarate + L erythro 4 Hydroxyglutamate -> 4 Hydroxy 2 oxoglutarate + L-Glutamate  (cytosol)
   Genes: AAFOLC_04000 or AAFOLC_05700 or AAFOLC_09940
   MetaNetX MNXR97908, MNXR148082

36. PY5CCR, EC 1.5.1.2, 1.5.1.12
   L 1 Pyrroline 3 hydroxy 5 carboxylate + Nicotinamide adenine dinucleotide - reduced + 2 H+ -> Trans 4 Hydroxy L proline + Nicotinamide adenine dinucleotide  (cytosol)
   Genes: AAFOLC_22230
   MetaNetX MNXR100698

37. PY5CCR2, EC 1.5.1.2, 1.5.1.12
   L 1 Pyrroline 3 hydroxy 5 carboxylate + Nicotinamide adenine dinucleotide phosphate - reduced + 2 H+ -> Trans 4 Hydroxy L proline + Nicotinamide adenine dinucleotide phosphate  (cytosol)
   Genes: AAFOLC_22230
   MetaNetX MNXR100699

Genes: AAFOLC_05205, AAFOLC_10795, AAFOLC_02270, AAFOLC_08760, AAFOLC_09880, AAFOLC_10255, AAFOLC_16740, AAFOLC_20965, AAFOLC_04295, AAFOLC_20205, AAFOLC_12265, AAFOLC_14555, AAFOLC_14890, AAFOLC_10950, AAFOLC_14065, AAFOLC_00045, AAFOLC_06230, AAFOLC_18495, AAFOLC_02920, AAFOLC_00835, AAFOLC_10040, AAFOLC_21620, AAFOLC_04000, AAFOLC_05700, AAFOLC_09940, AAFOLC_01275, AAFOLC_01285, AAFOLC_22230, AAFOLC_05210, AAFOLC_00965, AAFOLC_16295, AAFOLC_09890, AAFOLC_16925, AAFOLC_19340, AAFOLC_19755

Subsystem: Arginine and proline metabolism